NP_bin_25_pep (JianfengLiu1/Biohydrogen_GEMs_iMeta): Folate Metabolism
Organism: an organism or community that the file does not name
11 reactions and 8 genes.
The model file names no subsystems; reactions are grouped by the subsystem or pathway that their identifiers have in BiGG, VMH, KEGG or MetaCyc, so a group may be only a fragment of its pathway.

reaction | equation | compartment | EC | gene rule | PMID
Alkaline phosphatase  Dihydroneopterin | 2-Amino-4-hydroxy-6-(erythro-1,2,3-trihydroxypropyl)dihydropteridine triphosphate + 3 H2O → Dihydroneopterin + 2 H+ + 3 Phosphate | cytosol | 3.1.3.1 | NP_bin_25_GM000121 | -
Formimidoyltransferase cyclodeaminase reversible | 5-Formiminotetrahydrofolate + 2 H+ → 5,10-Methenyltetrahydrofolate + Ammonium | cytosol | 4.3.1.4 | - | -
Methenyltetrahydrofolate cyclohydrolase | H2O + 5,10-Methenyltetrahydrofolate ⇌ 10-Formyltetrahydrofolate + H+ | cytosol | 1.5.1.15, 3.5.4.9 | NP_bin_25_GM001230 or NP_bin_25_GM001240 | -
Methylenetetrahydrofolate dehydrogenase (NADP) | 5,10-Methylenetetrahydrofolate + Nicotinamide adenine dinucleotide phosphate ⇌ 5,10-Methenyltetrahydrofolate + Nicotinamide adenine dinucleotide phosphate - reduced | cytosol | 1.5.1.5 | NP_bin_25_GM001230 | -
Tetrahydrofolate aminomethyltransferase | H2O + 5,10-Methenyltetrahydrofolate → 5-Formyltetrahydrofolate + H+ | cytosol | 2.1.2.10 | NP_bin_25_GM000765 | -
Aminomethyltransferase | 5-Formyltetrahydrofolate + H+ → H2O + 5,10-Methenyltetrahydrofolate | cytosol | 2.1.2.10 | NP_bin_25_GM000108 | -
5-Formyltetrahydrofolate | 5-Formyltetrahydrofolate + L-Glutamate → N-Formyl-L-glutamate + 5,6,7,8-Tetrahydrofolate | cytosol | 2.1.2.5 | NP_bin_25_GM000459 | -
Formate-tetrahydrofolate ligase | ATP + Formate + 5,6,7,8-Tetrahydrofolate → 10-Formyltetrahydrofolate + ADP + Phosphate | cytosol | 6.3.4.3 | NP_bin_25_GM001240 | -
Glycine Cleavage System | Glycine + Nicotinamide adenine dinucleotide + 5,6,7,8-Tetrahydrofolate → CO2 + 5,10-Methylenetetrahydrofolate + Nicotinamide adenine dinucleotide - reduced + Ammonium | cytosol | 1.4.4.2, 1.8.1.4, 2.1.2.10 | NP_bin_25_GM000108 and NP_bin_25_GM000713 | -
Methylenetetrahydrofolate dehydrogenase  NAD | 5,10-Methylenetetrahydrofolate + Nicotinamide adenine dinucleotide → 5,10-Methenyltetrahydrofolate + Nicotinamide adenine dinucleotide - reduced | cytosol | 1.5.1.15 | NP_bin_25_GM001230 | -
Glycolaldehyde dehydrogenase | Glycolaldehyde + H2O + Nicotinamide adenine dinucleotide → Glycolate + 2 H+ + Nicotinamide adenine dinucleotide - reduced | cytosol | 1.2.1.21 | NP_bin_25_GM000277 | -

Genes: NP_bin_25_GM000121, NP_bin_25_GM000108, NP_bin_25_GM001240, NP_bin_25_GM000277, NP_bin_25_GM000459, NP_bin_25_GM000713, NP_bin_25_GM001230, NP_bin_25_GM000765